AAA028N15_SEED_model (celawson87/reverseEcology): Alanine, aspartate and glutamate metabolism
Organism: an organism or community that the file does not name
8 reactions and 10 genes.
The model file names no subsystems; reactions are grouped by the subsystem or pathway that their identifiers have in BiGG, VMH, KEGG or MetaCyc, so a group may be only a fragment of its pathway.

1. L-Aspartic acid:oxygen oxidoreductase (deaminating) (rxn00262_c0), EC 1.4.3.16
   L-Aspartate + H2O + O2 → Oxaloacetate + NH3 + H2O2  (cytosol_0)
   Genes: AAA028N15_CDS_1021

2. L-Aspartate:2-oxoglutarate aminotransferase (rxn00260_c0), EC 2.6.1.1
   L-Aspartate + 2-Oxoglutarate ⇌ Oxaloacetate + L-Glutamate  (cytosol_0)
   Genes: AAA028N15_CDS_1079 or AAA028N15_CDS_1540

3. L-Glutamate:ammonia ligase (ADP-forming) (rxn00187_c0), EC 6.3.1.2
   ATP + NH3 + L-Glutamate → H+ + Phosphate + L-Glutamine + ADP  (cytosol_0)
   Genes: AAA028N15_CDS_1710

4. L-aspartate:L-glutamine amido-ligase (AMP-forming) (rxn00416_c0), EC 6.3.5.4
   ATP + H2O + L-Aspartate + L-Glutamine → AMP + L-Asparagine + PPi + L-Glutamate  (cytosol_0)
   Genes: AAA028N15_CDS_1535

5. 4-Aminobutanoate:2-oxoglutarate aminotransferase (rxn01204_c0), EC 2.6.1.19
   GABA + 2-Oxoglutarate ⇌ 4-Oxobutanoate + L-Glutamate  (cytosol_0)
   Genes: AAA028N15_CDS_1083 or AAA028N15_CDS_1097

6. L-Citrulline:L-aspartate ligase (AMP-forming) (rxn01434_c0), EC 6.3.4.5
   ATP + L-Aspartate + Citrulline ⇌ AMP + L-Argininosuccinate + PPi  (cytosol_0)
   Genes: AAA028N15_CDS_941

7. N-(L-Argininosuccinate) arginie-lyase (rxn00802_c0), EC 4.3.2.1
   L-Argininosuccinate ⇌ Fumarate + L-Arginine  (cytosol_0)
   Genes: AAA028N15_CDS_942

8. L-Alanine:NAD+ oxidoreductase (deaminating) (rxn00278_c0), EC 1.4.1.1
   H2O + NAD + L-Alanine ⇌ H+ + Pyruvate + NH3 + NADH  (cytosol_0)
   Genes: AAA028N15_CDS_1746